# Cardiolipin Biosynthesis CL(14:1(9Z)/18:3(9Z,12Z,15Z)/18:3(9Z,12Z,15Z)/18:3(9Z,12Z,15Z)) (SMP0097580, PW098603)

Organism: Drosophila melanogaster
Category: Metabolic

## Description
Cardiolipin (CL) is an important component of the inner mitochondrial membrane where it constitutes about 20% of the total lipid composition. It is essential for the optimal function of numerous enzymes that are involved in mitochondrial energy metabolism (Wikipedia). Cardiolipin biosynthesis occurs mainly in the mitochondria, but there also exists an alternative synthesis route for CDP-diacylglycerol that takes place in the endoplasmic reticulum. This second route may supplement this pathway. All membrane-localized enzymes are coloured dark green in the image. First, dihydroxyacetone phosphate (or glycerone phosphate) from glycolysis is used by the cytosolic enzyme glycerol-3-phosphate dehydrogenase [NAD(+)] to synthesize sn-glycerol 3-phosphate. Second, the mitochondrial outer membrane enzyme glycerol-3-phosphate acyltransferase esterifies an acyl-group to the sn-1 position of sn-glycerol 3-phosphate to form 1-acyl-sn-glycerol 3-phosphate (lysophosphatidic acid or LPA). Third, the enzyme 1-acyl-sn-glycerol-3-phosphate acyltransferase converts LPA into phosphatidic acid (PA or 1,2-diacyl-sn-glycerol 3-phosphate) by esterifying an acyl-group to the sn-2 position of the glycerol backbone. PA is then transferred to the inner mitochondrial membrane to continue cardiolipin synthesis. Fourth, magnesium-dependent phosphatidate cytidylyltransferase catalyzes the conversion of PA into CDP-diacylglycerol. Fifth, CDP-diacylglycerol--glycerol-3-phosphate 3-phosphatidyltransferase synthesizes phosphatidylglycerophosphate (PGP). Sixth, phosphatidylglycerophosphatase and protein-tyrosine phosphatase dephosphorylates PGP to form phosphatidylglycerol (PG). Last, cardiolipin synthase catalyzes the synthesis of cardiolipin by transferring a phosphatidyl group from a second CDP-diacylglycerol to PG. It requires a divalent metal cation cofactor.

## Reactions and transport
1. NADH + Dihydroxyacetone phosphate + Hydrogen Ion => NAD + Glycerol 3-phosphate; enzyme: Glycerol-3-phosphate dehydrogenase [NAD(+)], cytoplasmic (Gpdh)
2. Myristoleoyl-CoA + Glycerol 3-phosphate => Coenzyme A + LPA(14:1(9Z)/0:0); enzyme: BcDNA.GH07066 (mino)
3. alpha-Linolenoyl-CoA + LPA(14:1(9Z)/0:0) => Coenzyme A + PA(14:1(9Z)/18:3(9Z,12Z,15Z)); enzyme: 1-acyl-sn-glycerol-3-phosphate acyltransferase (Agpat1)
4. Transport: PA(14:1(9Z)/18:3(9Z,12Z,15Z)) [Mitochondrial Outer Membrane] => PA(14:1(9Z)/18:3(9Z,12Z,15Z)) [Mitochondrial Inner Membrane]
5. Cytidine triphosphate + PA(14:1(9Z)/18:3(9Z,12Z,15Z)) => CDP-DG(14:1(9Z)/18:3(9Z,12Z,15Z)) + Pyrophosphate; enzyme: Phosphatidate cytidylyltransferase (CdsA-RA); EC 2.7.7.41
6. CDP-DG(14:1(9Z)/18:3(9Z,12Z,15Z)) + Glycerol 3-phosphate => Cytidine monophosphate + PGP(14:1(9Z)/18:3(9Z,12Z,15Z)); enzyme: CDP-diacylglycerol--glycerol-3-phosphate 3-phosphatidyltransferase (PL D); EC 2.7.8.5
7. Water + PGP(14:1(9Z)/18:3(9Z,12Z,15Z)) => PG(14:1(9Z)/18:3(9Z,12Z,15Z)) + Phosphate; enzyme: Phosphatidylglycerophosphatase and protein-tyrosine phosphatase 1 (PTPMT1)
8. CDP-DG(18:3(9Z,12Z,15Z)/18:3(9Z,12Z,15Z)) + PG(14:1(9Z)/18:3(9Z,12Z,15Z)) => Cytidine monophosphate + CL(14:1(9Z)/18:3(9Z,12Z,15Z)/18:3(9Z,12Z,15Z)/18:3(9Z,12Z,15Z)); enzyme: Probable cardiolipin synthase (CMP-forming) (CLS)

## Linked pathways
Glycolysis via Dihydroxyacetone phosphate

## Proteins
Phosphatidate cytidylyltransferase (CdsA-RA, B6IDT4); BcDNA.GH07066 (mino, Q9Y137); 1-acyl-sn-glycerol-3-phosphate acyltransferase (Agpat1, Q9VYJ4); Glycerol-3-phosphate dehydrogenase [NAD(+)], cytoplasmic (Gpdh, Q9VML0); CDP-diacylglycerol--glycerol-3-phosphate 3-phosphatidyltransferase (PL D, Q9VE36); Phosphatidylglycerophosphatase and protein-tyrosine phosphatase 1 (PTPMT1, Q9VCI6); Probable cardiolipin synthase (CMP-forming) (CLS, Q9VBN4)

## Metabolites
CDP-DG(14:1(9Z)/18:3(9Z,12Z,15Z)); CDP-DG(18:3(9Z,12Z,15Z)/18:3(9Z,12Z,15Z)); CL(14:1(9Z)/18:3(9Z,12Z,15Z)/18:3(9Z,12Z,15Z)/18:3(9Z,12Z,15Z)); Coenzyme A; Cytidine monophosphate; Cytidine triphosphate; Dihydroxyacetone phosphate; Glycerol 3-phosphate; Hydrogen Ion; LPA(14:1(9Z)/0:0); Myristoleoyl-CoA; NAD; NADH; PA(14:1(9Z)/18:3(9Z,12Z,15Z)); PG(14:1(9Z)/18:3(9Z,12Z,15Z)); PGP(14:1(9Z)/18:3(9Z,12Z,15Z)); Phosphate; Pyrophosphate; Water; alpha-Linolenoyl-CoA